Path2Models BMID000000141761: Phenylalanine, tyrosine and tryptophan biosynthesis
Organism: Sulfuricurvum kujiense (strain ATCC BAA-921 / DSM 16994 / JCM 11577 / YK-1)
29 reactions and 37 genes.
The model assigns no subsystems; reactions are grouped by the KEGG pathway of their KEGG reaction, so a group may be only a fragment of its pathway. Arrows are two-way because the pipeline did not curate directions.

reaction | equation | compartment | EC | gene rule | PMID
L-serine hydro-lyase [adding 1-C-(indol-3-yl)glycerol 3-phosphate; L-tryptophan and glyceraldehyde-3-phosphate-forming] | H2O + D-glyceraldehyde 3-phosphate + L-tryptophan zwitterion ⇌ L-serine + (1S,2R)-1-C-(indol-3-yl)glycerol 3-phosphate(2-) | intracellular | 4.2.1.20 | Sulku_1566 or Sulku_1983 or MetaCyc_GHTQ_1598_MONOMER or MetaCyc_GHTQ_2024_MONOMER | -
(1S,2R)-1-C-(indol-3-yl)glycerol 3-phosphate D-glyceraldehyde-3-phosphate-lyase | indole + D-glyceraldehyde 3-phosphate ⇌ (1S,2R)-1-C-(indol-3-yl)glycerol 3-phosphate(2-) | intracellular | 4.1.2.8, 4.2.1.20 | Sulku_1983 or MetaCyc_GHTQ_1598_MONOMER or MetaCyc_GHTQ_2024_MONOMER | -
1-(2-Carboxyphenylamino)-1-deoxy-D-ribulose-5-phosphate carboxy-lyase(cyclizing) | H(+) + 1-(2-carboxylatophenylamino)-1-deoxy-D-ribulose 5-phosphate(3-) ⇌ CO(2) + H2O + (1S,2R)-1-C-(indol-3-yl)glycerol 3-phosphate(2-) | intracellular | 4.1.1.48 | Sulku_1745 or MetaCyc_GHTQ_1779_MONOMER | -
prephenate hydro-lyase (decarboxylating; phenylpyruvate-forming) | H(+) + prephenate ⇌ CO(2) + H2O + keto-phenylpyruvate | intracellular | 1.3.1.12, 4.2.1.51, 4.2.1.91 | Sulku_1920 or MetaCyc_GHTQ_1955_MONOMER | -
L-arogenate hydro-lyase (decarboxylating; L-phenylalanine-forming) | H(+) + L-arogenate(1-) ⇌ CO(2) + H2O + L-phenylalanine | intracellular | 4.2.1.51, 4.2.1.91 | Sulku_1920 | -
Prephenate:NAD+ oxidoreductase(decarboxylating) | prephenate + NAD(+) ⇌ NADH(2-) + CO(2) + 3-(4-hydroxyphenyl)pyruvate | intracellular | 1.3.1.12, 1.3.1.43, 1.3.1.52 | Sulku_0431 or MetaCyc_GHTQ_445_MONOMER | -
L-tyrosine:2-oxoglutarate aminotransferase | 2-oxoglutarate + L-tyrosine zwitterion ⇌ 3-(4-hydroxyphenyl)pyruvate + L-glutamate | intracellular | 2.6.1.1, 2.6.1.5, 2.6.1.57, 2.6.1.9 | Sulku_1483 or Sulku_1919 | -
Prephenate:NADP+ oxidoreductase(decarboxylating) | CO(2) + 3-(4-hydroxyphenyl)pyruvate + NADPH ⇌ NADP(+) + prephenate | intracellular | 1.3.1.13, 1.3.1.43 | Sulku_0431 | -
Shikimate:NADP+ 3-oxidoreductase | H(+) + NADPH + 3-Dehydroshikimate ⇌ NADP(+) + shikimate | intracellular | 1.1.1.25, 1.1.1.282 | Sulku_1159 or MetaCyc_GHTQ_1185_MONOMER | -
ATP:shikimate 3-phosphotransferase | H(+) + 3-phosphoshikimate + ADP ⇌ ATP + shikimate | intracellular | 2.7.1.71 | Sulku_0637 or MetaCyc_GHTQ_651_MONOMER | -
Shikimate:pyrroloquinoline-quinone 3-oxidoreductase | 3-Dehydroshikimate + pyrroloquinoline quinol(3-) ⇌ pyrroloquinoline quinone + shikimate | intracellular | 1.1.5.8, 1.1.99.25 | Sulku_1159 | -
shikimate:NAD+ 3-oxidoreductase | H(+) + NADH(2-) + 3-Dehydroshikimate ⇌ shikimate + NAD(+) | intracellular | 1.1.1.-, 1.1.1.25, 1.1.1.282 | Sulku_1159 | -
L-phenylalanine:NAD+ oxidoreductase (deaminating) | H2O + NAD(+) + L-phenylalanine ⇌ H(+) + NADH(2-) + NH4(+) + keto-phenylpyruvate | intracellular | 1.4.1.20, 1.4.1.9 | Sulku_1483 or Sulku_1919 | -
chorismate pyruvate-lyase (amino-accepting; anthranilate-forming) | H(+) + anthranilate + H2O + pyruvate ⇌ NH4(+) + chorismate(2-) | intracellular | 4.1.3.27 | Sulku_0664 or Sulku_1160 | -
5-O-(1-Carboxyvinyl)-3-phosphoshikimate phosphate-lyase (chorismate-forming) | chorismate(2-) + phosphate ⇌ 5-O-(1-carboxylatovinyl)-3-phosphonatoshikimate | intracellular | 4.2.3.5 | Sulku_2519 or MetaCyc_GHTQ_2579_MONOMER | -
Phosphoenolpyruvate:3-phosphoshikimate 5-O-(1-carboxyvinyl)-transferase | 3-phosphoshikimate + phosphoenolpyruvate ⇌ 5-O-(1-carboxylatovinyl)-3-phosphonatoshikimate + phosphate | intracellular | 2.5.1.19 | Sulku_0882 or MetaCyc_GHTQ_908_MONOMER | -
Chorismate pyruvate-lyase (amino-accepting) | H(+) + anthranilate + pyruvate + L-glutamate ⇌ chorismate(2-) + L-glutamine zwitterion | intracellular | 4.1.3.27 | Sulku_0664 or Sulku_1160 or MetaCyc_GHTQ_678_MONOMER or MetaCyc_GHTQ_1186_MONOMER | -
Chorismate pyruvatemutase | chorismate(2-) ⇌ prephenate | intracellular | 5.4.99.5 | Sulku_1920 or MetaCyc_GHTQ_1056_MONOMER | -
L-Phenylalanine:oxygen oxidoreductase (deaminating) | H2O + dioxygen + L-phenylalanine ⇌ NH4(+) + keto-phenylpyruvate + hydrogen peroxide | intracellular | 1.4.3.2 | Sulku_1483 or Sulku_1919 | -
L-Tyrosine:oxygen oxidoreductase (deaminating) | H(+) + H2O + dioxygen + L-tyrosine zwitterion ⇌ H(+) + NH4(+) + 3-(4-hydroxyphenyl)pyruvate + hydrogen peroxide | intracellular | 1.4.3.2 | Sulku_1483 or Sulku_1919 | -
L-tyrosine:pyruvate aminotransferase | pyruvate + L-tyrosine zwitterion ⇌ 3-(4-hydroxyphenyl)pyruvate + L-alanine zwitterion | intracellular | 2.6.1.58 | Sulku_1483 or Sulku_1919 | -
L-phenylalanine:pyruvate aminotransferase | pyruvate + L-phenylalanine ⇌ keto-phenylpyruvate + L-alanine zwitterion | intracellular | 2.6.1.58 | Sulku_1483 or Sulku_1919 | -
L-Phenylalanine:2-oxoglutarate aminotransferase | 2-oxoglutarate + L-phenylalanine ⇌ keto-phenylpyruvate + L-glutamate | intracellular | 2.6.1.1, 2.6.1.24, 2.6.1.42, 2.6.1.5, 2.6.1.57, 2.6.1.58, 2.6.1.60, 2.6.1.7, 2.6.1.9 | Sulku_1919 or Sulku_1483 or MetaCyc_GHTQ_1515_MONOMER | -
L-serine hydro-lyase (adding indole; L-tryptophan-forming) | H2O + L-tryptophan zwitterion ⇌ indole + L-serine | intracellular | 4.2.1.122, 4.2.1.20 | Sulku_1566 or Sulku_1983 or MetaCyc_GHTQ_1598_MONOMER or MetaCyc_GHTQ_2024_MONOMER | -
Phosphoenolpyruvate:D-erythrose-4-phosphate C-(1-carboxyvinyl)transferase (phosphate hydrolysing, 2-carboxy-2-oxoethyl-forming) | H2O + D-erythrose 4-phosphate(2-) + phosphoenolpyruvate ⇌ 7-phospho-2-dehydro-3-deoxy-D-arabino-heptonate + phosphate | intracellular | 2.5.1.54, 4.1.2.15 | Sulku_1168 or MetaCyc_GHTQ_1194_MONOMER | -
2-Dehydro-3-deoxy-D-arabino-heptonate 7-phosphate phosphate-lyase (cyclyzing) | (-)-3-dehydroquinate + phosphate ⇌ 7-phospho-2-dehydro-3-deoxy-D-arabino-heptonate | intracellular | 4.2.3.4, 4.6.1.3 | Sulku_1010 or MetaCyc_GHTQ_1036_MONOMER | -
N-(5-Phospho-D-ribosyl)anthranilate:pyrophosphate phosphoribosyl-transferase | anthranilate + 5-phosphoribosyl diphosphate ⇌ diphosphate(3-) + N-(5-phosphonato-beta-D-ribosyl)anthranilate | intracellular | 2.4.2.18 | Sulku_0951 or MetaCyc_GHTQ_977_MONOMER | -
N-(5-Phospho-beta-D-ribosyl)anthranilate ketol-isomerase | N-(5-phosphonato-beta-D-ribosyl)anthranilate ⇌ 1-(2-carboxylatophenylamino)-1-deoxy-D-ribulose 5-phosphate(3-) | intracellular | 5.3.1.24 | Sulku_0368 or MetaCyc_GHTQ_380_MONOMER | -
3-Dehydroquinate hydro-lyase | H2O + 3-Dehydroshikimate ⇌ (-)-3-dehydroquinate | intracellular | 4.2.1.10 | Sulku_0473 or MetaCyc_GHTQ_2395_MONOMER or MetaCyc_GHTQ_487_MONOMER | -

Genes: Sulku_1566, Sulku_1983, MetaCyc_GHTQ_1598_MONOMER, MetaCyc_GHTQ_2024_MONOMER, Sulku_1483, Sulku_1919, MetaCyc_GHTQ_1515_MONOMER, Sulku_1168, MetaCyc_GHTQ_1194_MONOMER, Sulku_2519, MetaCyc_GHTQ_2579_MONOMER, Sulku_1745, MetaCyc_GHTQ_1779_MONOMER, Sulku_0368, MetaCyc_GHTQ_380_MONOMER, Sulku_0951, MetaCyc_GHTQ_977_MONOMER, Sulku_0664, Sulku_1160, MetaCyc_GHTQ_678_MONOMER, MetaCyc_GHTQ_1186_MONOMER, Sulku_1920, MetaCyc_GHTQ_1056_MONOMER, MetaCyc_GHTQ_1955_MONOMER, Sulku_0431, MetaCyc_GHTQ_445_MONOMER, Sulku_0882, MetaCyc_GHTQ_908_MONOMER, Sulku_0637, MetaCyc_GHTQ_651_MONOMER, Sulku_1159, MetaCyc_GHTQ_1185_MONOMER, Sulku_0473, MetaCyc_GHTQ_2395_MONOMER, MetaCyc_GHTQ_487_MONOMER, Sulku_1010, MetaCyc_GHTQ_1036_MONOMER